One subsystem of 272831.7 (emmamglass/PATHGENN), a genome-scale metabolic model of Neisseria meningitidis FAM18: 7 reactions and 9 genes.
The model file names no subsystems; reactions are grouped by the subsystem or pathway that their identifiers have in BiGG, VMH, KEGG or MetaCyc, so a group may be only a fragment of its pathway.
Gene identifiers with a prefix, such as nmc:NMC1674, appear to be sequence matches in KEGG and can belong to other species.

- S-Adenosyl-L-methionine + Malonyl-CoA <-> Malonyl-CoA methyl ester + S-Adenosyl-homocysteine in the cytosol. S-Adenosyl-L-Methionine:Malonyl-Coa O-Methyltransferase (EC 2.1.1.197), encoded by nmc:NMC1674 or nmc:NMC0265.
- O-[S-(6-methoxycarbonylhexanoyl)pantetheine-4'-phosphoryl]-L-serine(1-) residue + H2O <-> 7-Hydroxy-7-oxoheptanoyl-[acyl-carrier protein] + Methanol in the cytosol. Pimelyl-[Acyl-Carrier Protein] Methyl Ester Hydrolase (EC 3.1.1.85), encoded by nmp:NMBB_0527 or nmc:NMC0264.
- Pimeloyl-CoA + L-Alanine + H+ <-> 8-Amino-7-oxononanoate + CoA + CO2 in the cytosol. 6-Carboxyhexanoyl-Coa:L-Alanine C-Carboxyhexanoyltransferase (Decarboxylating) (EC 2.3.1.47), encoded by nmc:NMC1676.
- 8-Amino-7-oxononanoate + S-Adenosyl-L-methionine <-> 7-8-Diaminononanoate + S-Adenosyl-4-methylthio-2-oxobutanoate in the cytosol. 7,8-diaminonanoate transaminase (EC 2.6.1.62), encoded by nmd:NMBG2136_0682.
- ATP + CO2 + 7-8-Diaminononanoate -> Dethiobiotin + ADP + Phosphate + 3 H+ in the cytosol. 7,8-Diaminononanoate:carbon-dioxide cyclo-ligase (EC 6.3.3.3), encoded by sgl:SG1466 or nmc:NMC0686.
- BIOT + ATP -> Biotinyl-5-AMP + PPi in the cytosol. Biotin:CoA ligase (AMP-forming) (EC 6.2.1.11, 6.3.4.10, 6.3.4.11), encoded by nmc:NMC2054.
- Apo-[carboxylase] + Biotinyl-5-AMP <-> AMP + 2 H+ + Holo-[carboxylase] in the cytosol. Biotinyl-5'-AMP:apo-[carboxylase] ligase (AMP-forming) (EC 6.3.4.10, 6.3.4.11, 6.3.4.15), encoded by nmc:NMC2054.

Genes: nmd:NMBG2136_0682, sgl:SG1466, nmc:NMC0686, nmc:NMC1674, nmc:NMC0265, nmp:NMBB_0527, nmc:NMC0264, nmc:NMC1676, nmc:NMC2054

Subsystem: Biotin metabolism